One subsystem of iCN718 strain model 470.3106, a genome-scale metabolic model of Acinetobacter baumannii strain 470.3106: 9 reactions and 15 genes.

1. TAM2
   Dodecanoyl-ACP + FADH2 + O2 <=> Acyl carrier protein + Beta hydroxy dodecanoic acid + FAD  (cytosol)
   Genes: ABAYE2014

2. TAM1
   Dodecanoyl-ACP + O2 + Rubredoxin reduced <=> Acyl carrier protein + Beta hydroxy dodecanoic acid + Rubredoxin oxidized  (cytosol)
   Genes: ABAYE2014

3. TAM3
   O2 + Rubredoxin reduced + Tetradecanoyl-ACP <=> Acyl carrier protein + Beta hydroxy tetradecanoic acid + Rubredoxin oxidized  (cytosol)
   Genes: ABAYE2014

4. TAM4
   FADH2 + O2 + Tetradecanoyl-ACP <=> Acyl carrier protein + Beta hydroxy tetradecanoic acid + FAD  (cytosol)
   Genes: ABAYE2014

5. Rubredoxin oxidoreductase
   NADH + 2 Rubredoxin oxidized <=> H+ + NAD+ + 2 Rubredoxin reduced  (cytosol)
   Genes: (ABAYE1067 or ABAYE2799) or ABAYE2843

6. TAM5
   Alkane + O2 + Rubredoxin reduced <=> Primary alcohol + Rubredoxin oxidized  (cytosol)
   Genes: ABAYE2014

7. ALCDHYD
   NAD+ + Primary alcohol <=> Aldehyde + NADH  (cytosol)
   Genes: ABAYE0763 or ABAYE1463 or ABAYE1522 or ABAYE1861 or p2ABAYE0004 or p3ABAYE0020 or p3ABAYE0024

8. ALDDHYD
   Aldehyde + NAD+ <=> 0.041 Beta hydroxy dodecanoic acid + 0.015 Decanoic acid + 0.048 Dodecanoic acid + 0.017 Heptadecanoic acid + 0.016 Heptadecenoic acid + 0.281 Hexadecanoic acid + 0.192 Hexadecenoic acid + NADH + 0.008 Octadecanoic acid + 0.375 Octadecenoic acid + 0.003 Pentadecanoic acid + 0.003 Tetradecanoic acid  (cytosol)
   Genes: ABAYE1028 or ABAYE1460 or ABAYE2333 or ABAYE2837

9. FDR
   NADPH + Rubredoxin oxidized <=> H+ + NADP+ + Rubredoxin reduced  (cytosol)
   Genes: ABAYE2843

Subsystem: Fatty acid metabolism